One subsystem of L_lactis_3A (DriesClose/Validation-PaRMMoSaHN), a genome-scale metabolic model of an organism or community that the file does not name: 28 reactions and 4 genes.

reaction | equation | compartment | EC | gene rule | PMID
6-Carboxyhexanoyl-CoA:L-alanine C-carboxyhexanoyltransferase (decarboxylating) | H+ + L-Alanine + Pimeloyl-CoA => CO2 + CoA + 8-Amino-7-oxononanoate | cytosol | 2.3.1.47 | - | -
Dodecanoyl-[acyl-carrier protein]:malonyl-CoA C-acyltransferase(decarboxylating, oxoacyl- and enoyl-reducing) | H+ + NADH + (2E)-Dodecenoyl-[acp] => NAD + Dodecanoyl-ACP | cytosol | 1.3.1.9 | EABAIN_02770 or EABAIN_03965 | -
(3R)-3-Hydroxybutanoyl-[acyl-carrier-protein] hydro-lyase | (R)-3-Hydroxybutanoyl-[acyl-carrier protein] => H2O + But-2-enoyl-[acyl-carrier protein] | cytosol | 4.2.1.59, 4.2.1.58, 4.2.1.60, 4.2.1.61 | EABAIN_02765 or EABAIN_04210 | -
Butyryl-[acyl-carrier protein]:malonyl-CoA C-acyltransferase(decarboxylating, oxoacyl- and enoyl-reducing) | H+ + NADH + But-2-enoyl-[acyl-carrier protein] => NAD + Butyryl-ACP | cytosol | 1.3.1.9 | EABAIN_02770 or EABAIN_03965 | -
3-hydroxyacyl-[acyl-carrier-protein] dehydratase (n-C4:0) | (R)-3-Hydroxyacyl-[acyl-carrier protein] <=> H2O + But-2-enoyl-[acyl-carrier protein] | cytosol | 4.2.1.59, 4.2.1.58, 4.2.1.60, 4.2.1.61 | EABAIN_02765 or EABAIN_04210 | -
(3R)-3-Hydroxybutanoyl-[acyl-carrier-protein] hydro-lyase | D-3-Hydroxyhexanoyl-[acp] <=> H2O + (2E)-Hexenoyl-[acp] | cytosol | 4.2.1.59, 4.2.1.58, 4.2.1.60, 4.2.1.61 | EABAIN_02765 or EABAIN_03965 or EABAIN_04210 | -
Hexanoyl-[acyl-carrier protein]:malonyl-CoA C-acyltransferase(decarboxylating, oxoacyl- and enoyl-reducing) | H+ + NADH + (2E)-Hexenoyl-[acp] => NAD + Hexanoyl-ACP | cytosol | 1.3.1.9 | EABAIN_02770 or EABAIN_03965 | -
(3R)-3-Hydroxypalmitoyl-[acyl-carrier-protein] hydro-lyase | R-3-hydroxypalmitoyl-acyl-carrierprotein- <=> H2O + (2E)-Hexadecenoyl-[acp] | cytosol | 4.2.1.59, 4.2.1.58, 4.2.1.60, 4.2.1.61 | EABAIN_02765 or EABAIN_03965 or EABAIN_04210 | -
Hexadecanoyl-[acyl-carrier protein]:malonyl-CoA C-acyltransferase(decarboxylating, oxoacyl- and enoyl-reducing) | H+ + NADH + (2E)-Hexadecenoyl-[acp] => NAD + hexadecanoyl-acp | cytosol | 1.3.1.9 | EABAIN_02770 or EABAIN_03965 | -
trans hexadecenoyl-[acp] reductase | H+ + NADH + (2E)-Hexadecenoyl-[acp] => NAD + Palmitoyl-ACP | cytosol | 1.3.1.9 | EABAIN_02770 | -
(3R)-3-Hydroxybutanoyl-[acyl-carrier-protein] hydro-lyase | (R)-3-Hydroxydecanoyl-[acyl-carrier protein] <=> H2O + (2E)-Decenoyl-[acp] | cytosol | 4.2.1.59, 4.2.1.58, 4.2.1.60, 4.2.1.61 | EABAIN_02765 or EABAIN_03965 or EABAIN_04210 | -
Decanoyl-[acyl-carrier protein]:malonyl-CoA C-acyltransferase(decarboxylating, oxoacyl- and enoyl-reducing) | H+ + NADH + (2E)-Decenoyl-[acp] => NAD + Decanoyl-ACP | cytosol | 1.3.1.9 | EABAIN_02770 or EABAIN_03965 | -
(3R)-3-Hydroxybutanoyl-[acyl-carrier-protein] hydro-lyase | (R)-3-Hydroxyoctanoyl-[acyl-carrier protein] => H2O + (2E)-Octenoyl-[acp] | cytosol | 4.2.1.59, 4.2.1.58, 4.2.1.60, 4.2.1.61 | EABAIN_02765 or EABAIN_03965 or EABAIN_04210 | -
Octanoyl-[acyl-carrier protein]:malonyl-CoA C-acyltransferase(decarboxylating, oxoacyl- and enoyl-reducing) | H+ + NADH + (2E)-Octenoyl-[acp] => NAD + Octanoyl-ACP | cytosol | 1.3.1.9 | EABAIN_02770 or EABAIN_03965 | -
(3R)-3-Hydroxypalmitoyl-[acyl-carrier-protein] hydro-lyase | HMA <=> H2O + (2E)-Tetradecenoyl-[acp] | cytosol | 4.2.1.59, 4.2.1.58, 4.2.1.60, 4.2.1.61 | EABAIN_02765 or EABAIN_03965 or EABAIN_04210 | -
Tetradecanoyl-[acyl-carrier protein]:malonyl-CoA C-acyltransferase(decarboxylating, oxoacyl- and enoyl-reducing) | H+ + NADH + (2E)-Tetradecenoyl-[acp] => NAD + Myristoyl-ACP | cytosol | 1.3.1.9 | EABAIN_02770 or EABAIN_03965 | -
acyl-[acyl-carrier-protein]:NAD+ oxidoreductase | H+ + NADH + trans-2,3-Dehydroacyl-[acyl-carrier protein] => NAD + Acyl-[acyl-carrier protein] | cytosol | 1.3.1.9 | EABAIN_02770 | -
(3R)-3-Hydroxypalmitoyl-[acyl-carrier protein] hydro-lyase | R-3-hydroxypalmitoyl-acyl-carrierprotein- <=> H2O + 2-Hexadecenoyl-[acyl-carrier protein] | cytosol | 4.2.1.59, 4.2.1.58, 4.2.1.60, 4.2.1.61 | EABAIN_02765 or EABAIN_04210 | -
rxn07579 | H+ + NADH + (2E)-Octadecenoyl-[acp] => NAD + Stearoyl-[acyl-carrier protein] | cytosol | 1.3.1.9 | EABAIN_02770 | -
3-hydroxyacyl-[acyl-carrier-protein] dehydratase (n-C12:1) | (R)-3-hydroxy-cis-dodec-5-enoyl-[acyl-carrier protein] => H2O + trans-3-cis-5-dodecenoyl-[acyl-carrier protein] | cytosol | 4.2.1.59, 4.2.1.58, 4.2.1.60, 4.2.1.61 | EABAIN_02765 or EABAIN_04210 | -
enoyl-[acyl-carrier-protein] reductase (NADH) (n-C12:1) | H+ + NADH + trans-3-cis-5-dodecenoyl-[acyl-carrier protein] <=> NAD + cis-dodec-5-enoyl-[acyl-carrier protein] | cytosol | 1.3.1.9 | EABAIN_02770 | -
3-hydroxyacyl-[acyl-carrier-protein] dehydratase (n-C14:1) | (R)-3-hydroxy-cis-myristol-7-eoyl-[acyl-carrier protein] => H2O + trans-3-cis-7-myristoleoyl-[acyl-carrier protein] | cytosol | 4.2.1.59, 4.2.1.58, 4.2.1.60, 4.2.1.61 | EABAIN_02765 or EABAIN_04210 | -
enoyl-[acyl-carrier-protein] reductase (NADH) (n-C14:1) | H+ + NADH + trans-3-cis-7-myristoleoyl-[acyl-carrier protein] <=> NAD + Tetradecenoyl-ACP | cytosol | 1.3.1.9 | EABAIN_02770 | -
3-hydroxyacyl-[acyl-carrier-protein] dehydratase (n-C16:1) | (R)-3-hydroxy-cis-palm-9-eoyl-[acyl-carrier protein] => H2O + trans-3-cis-9-palmitoleoyl-[acyl-carrier protein] | cytosol | 4.2.1.59, 4.2.1.58, 4.2.1.60, 4.2.1.61 | EABAIN_02765 or EABAIN_04210 | -
enoyl-[acyl-carrier-protein] reductase (NADH) (n-C16:1) | H+ + NADH + trans-3-cis-9-palmitoleoyl-[acyl-carrier protein] <=> NAD + Hexadecenoyl-ACP | cytosol | 1.3.1.9 | EABAIN_02770 | -
3-hydroxyacyl-[acyl-carrier-protein] dehydratase (n-C18:0) | R-3-Hydroxyoctadecanoyl-acyl-carrierprotein- => H2O + trans-octadec-2-enoyl-[acyl-carrier protein] | cytosol | 4.2.1.59, 4.2.1.58, 4.2.1.60, 4.2.1.61 | EABAIN_02765 or EABAIN_04210 | -
3-hydroxyacyl-[acyl-carrier-protein] dehydratase (n-C18:1) | (R)-3-hydroxy-cis-vacc-11-enoyl-[acyl-carrier protein] => H2O + trans-3-cis-11-vacceoyl-[acyl-carrier protein] | cytosol | 4.2.1.59, 4.2.1.58, 4.2.1.60, 4.2.1.61 | EABAIN_02765 or EABAIN_04210 | -
enoyl-[acyl-carrier-protein] reductase (NADH) (n-C18:1) | H+ + NADH + trans-3-cis-11-vacceoyl-[acyl-carrier protein] <=> NAD + Octadecenoyl-ACP | cytosol | 1.3.1.9 | EABAIN_02770 | -

Genes: EABAIN_02770, EABAIN_03965, EABAIN_02765, EABAIN_04210

Subsystem: 8-amino-7-oxononanoate biosynthesis IV